One subsystem of Path2Models BMID000000140227, a genome-scale metabolic model of Burkholderia mallei (strain NCTC 10247): 15 reactions and 19 genes.
The model assigns no subsystems; reactions are grouped by the KEGG pathway of their KEGG reaction, so a group may be only a fragment of its pathway. Arrows are two-way because the pipeline did not curate directions.

1. D-glyceraldehyde-3-phosphate aldose-ketose-isomerase, EC 5.3.1.1
   glycerone phosphate ⇌ D-glyceraldehyde 3-phosphate  (intracellular)
   Genes: BMA10247_0410 or MetaCyc_GH97_410_MONOMER

2. 1D-myo-Inositol 4-phosphate phosphohydrolase, EC 3.1.3.25
   H2O + 1D-myo-inositol 4-phosphate(2-) ⇌ myo-inositol + phosphate  (intracellular)
   Genes: BMA10247_1441 or MetaCyc_GH97_1436_MONOMER

3. 1D-myo-Inositol 3-phosphate phosphohydrolase, EC 3.1.3.25
   H2O + 1D-myo-inositol 3-phosphate(2-) ⇌ myo-inositol + phosphate  (intracellular)
   Genes: BMA10247_1441 or MetaCyc_GH97_1436_MONOMER

4. myo-Inositol:NAD+ 2-oxidoreductase, EC 1.1.1.18
   H(+) + NADH(2-) + 2,4,6/3,5-pentahydroxycyclohexanone ⇌ myo-inositol + NAD(+)  (intracellular)
   Genes: BMA10247_0731 or BMA10247_0732

5. 1D-myo-Inositol 1-phosphate phosphohydrolase, EC 3.1.3.25
   H2O + 1D-myo-inositol 1-phosphate(2-) ⇌ myo-inositol + phosphate  (intracellular)
   Genes: BMA10247_1441

6. 3-Oxopropanoate:NAD+ oxidoreductase (decarboxylating, CoA-acetylating), EC 1.2.1.-, 1.2.1.18, 1.2.1.27
   CoA + 3-oxopropanoate + NAD(+) ⇌ NADH(2-) + CO(2) + acetyl-CoA(4-)  (intracellular)
   Genes: BMA10247_2990 or BMA10247_A1453 or MetaCyc_GH97_4979_MONOMER

7. 3-Oxopropanoate:NADP+ oxidoreductase (decarboxylating, CoA-acetylating), EC 1.2.1.-, 1.2.1.18
   CO(2) + acetyl-CoA(4-) + NADPH ⇌ CoA + 3-oxopropanoate + NADP(+)  (intracellular)
   Genes: BMA10247_2990 or BMA10247_A1453

8. D-chiro-inositol:NAD+ oxidoreductase, EC 1.1.1.18, 1.1.1.n6
   H(+) + NADH(2-) + 2D-2,3,5/4,6-pentahydroxycyclohexanone ⇌ 1D-chiro-inositol + NAD(+)  (intracellular)
   Genes: BMA10247_0731 or BMA10247_0732

9. 1-Phosphatidyl-D-myo-inositol inositolphosphohydrolase, EC 3.1.4.3, 4.6.1.13
   H2O + a 1-phosphatidyl-1D-myo-inositol ⇌ 1,2-diacyl-sn-glycerol + 1D-myo-inositol 1-phosphate(2-)  (intracellular)
   Genes: BMA10247_0693 or BMA10247_1027 or BMA10247_1743 or BMA10247_A0095 or BMA10247_A1368 or BMA10247_A1822

10. 1-Phosphatidyl-1D-myo-inositol-4,5-bisphosphate inositoltrisphosphohydrolase, EC 3.1.4.11
   H2O + 1-phosphatidyl-1D-myo-inositol 3,4-bisphosphate ⇌ H(+) + 1D-myo-inositol 1,4,5-trisphosphate + 1,2-diacyl-sn-glycerol  (intracellular)

11. 2,4,6/3,5-Pentahydroxycyclohexanone hydro-lyase, EC 4.2.1.44
   H(+) + 3D-3,5/4-trihydroxycyclohexane-1,2-dione + H2O ⇌ 2,4,6/3,5-pentahydroxycyclohexanone  (intracellular)
   Genes: BMA10247_0724

12. 3D-(3,5/4)-Trihydroxycyclohexane-1,2-dione acylhydrolase (decyclizing), EC 3.7.1.-, 3.7.1.n2
   H(+) + 3D-3,5/4-trihydroxycyclohexane-1,2-dione + H2O ⇌ H(+) + 5-deoxy-D-glucuronate  (intracellular)
   Genes: BMA10247_0725

13. 5-Deoxy-glucuranate isomerase, EC 5.3.1.-, 5.3.1.n1
   5-dehydro-2-deoxy-D-gluconate ⇌ 5-deoxy-D-glucuronate  (intracellular)
   Genes: BMA10247_0723

14. ATP:5-dehydro-2-deoxy-D-gluconate 6-phosphotransferase, EC 2.7.1.92
   H(+) + 6-phosphonato-5-dehydro-2-deoxy-D-gluconate(3-) + ADP ⇌ 5-dehydro-2-deoxy-D-gluconate + ATP  (intracellular)
   Genes: BMA10247_0726

15. 1D-myo-inositol-3-phosphate lyase (isomerizing), EC 5.5.1.4
   beta-D-glucose 6-phosphate(2-) ⇌ 1D-myo-inositol 3-phosphate(2-)  (intracellular)

Genes: BMA10247_0410, MetaCyc_GH97_410_MONOMER, BMA10247_2990, BMA10247_A1453, MetaCyc_GH97_4979_MONOMER, BMA10247_1441, MetaCyc_GH97_1436_MONOMER, BMA10247_0731, BMA10247_0732, BMA10247_0693, BMA10247_1027, BMA10247_1743, BMA10247_A0095, BMA10247_A1368, BMA10247_A1822, BMA10247_0724, BMA10247_0725, BMA10247_0723, BMA10247_0726

Subsystem: Inositol phosphate metabolism